GCF_964250005.1 (pascalaldo/bigg_models_data): Carbohydrate Metabolism
Organism: an organism or community that the file does not name
8 reactions and 9 genes.
The model file names no subsystems; reactions are grouped by the subsystem or pathway that their identifiers have in BiGG, VMH, KEGG or MetaCyc, so a group may be only a fragment of its pathway.

reaction | equation | compartment | EC | gene rule | PMID
6-phospho-beta-galactosidase | H2O + Lactose-6-phosphate <-> D-Galactose 6-phosphate + Beta-D-Glucose | cytosol | - | CLOINNGCF_964250005_18395 | -
Arbutin 6-phosphate glucohydrolase | Arbutin 6-phosphate + H2O -> Beta D glucose 6 phosphate + Hydroquinone | cytosol | - | CLOINNGCF_964250005_04570 | -
Arabino-3-hexulose-6-P Isomerase | D-Fructose 6-phosphate -> Arabino-3-hexulose-6-P | cytosol | - | CLOINNGCF_964250005_14330 | -
Ribulose-5-P Synthetase | Arabino-3-hexulose-6-P -> Formaldehyde + D-Ribulose 5-phosphate | cytosol | - | CLOINNGCF_964250005_11015 | -
N-acetyl-D-mannosamine kinase | N-Acetyl-D-mannosamine + ATP -> N-Acetyl-D-mannosamine 6-phosphate + ADP + H+ | cytosol | - | CLOINNGCF_964250005_15350 | -
Aldose 1-epimerase | Alpha D-glucose <-> D-Glucose | cytosol | 5.1.3.3 | CLOINNGCF_964250005_14040 | -
Phosphoglycolate phosphatase | 2-Phosphoglycolate + H2O -> Glycolate + Phosphate | cytosol | - | CLOINNGCF_964250005_05240 or CLOINNGCF_964250005_17965 | -
Ribokinase reversible | ATP + D-Ribose -> ADP + Alpha-D-Ribose 5-phosphate + H+ | cytosol | - | CLOINNGCF_964250005_01945 | -